459 (emmaatlls/git_repository_emma): Histidine metabolism
Organism: an organism or community that the file does not name
18 reactions and 21 genes.
The model file names no subsystems; reactions are grouped by the subsystem or pathway that their identifiers have in BiGG, VMH, KEGG or MetaCyc, so a group may be only a fragment of its pathway.

1. Phosphoribosylpyrophosphate synthetase, EC 2.7.6.1
   ATP + Alpha-D-Ribose 5-phosphate <=> AMP + H+ + 5-Phospho-alpha-D-ribose 1-diphosphate  (cytosol)
   Genes: FOINLA_04950 or FOINLA_05308

2. ATP phosphoribosyltransferase, EC 2.4.2.17
   ATP + 5-Phospho-alpha-D-ribose 1-diphosphate => Diphosphate + 1-(5-Phosphoribosyl)-ATP  (cytosol)
   Genes: FOINLA_03378

3. Phosphoribosyl-ATP pyrophosphatase, EC 3.6.1.31
   H2O + 1-(5-Phosphoribosyl)-ATP => H+ + Diphosphate + 1-(5-Phosphoribosyl)-AMP  (cytosol)
   Genes: FOINLA_02617 or FOINLA_04102

4. Phosphoribosyl-AMP cyclohydrolase, EC 3.5.4.19
   H2O + 1-(5-Phosphoribosyl)-AMP => 1-(5-Phosphoribosyl)-5-[(5-phosphoribosylamino)methylideneamino]imidazole-4-carboxamide  (cytosol)
   Genes: FOINLA_02617 or FOINLA_04102

5. 1-(5-phosphoribosyl)-5-[(5-phosphoribosylamino)methylideneamino)imidazole-4-carboxamide isomerase, EC 5.3.1.16
   1-(5-Phosphoribosyl)-5-[(5-phosphoribosylamino)methylideneamino]imidazole-4-carboxamide <=> 5-[(5-phospho-1-deoxyribulos-1-ylamino)methylideneamino]-1-(5-phosphoribosyl)imidazole-4-carboxamide  (cytosol)
   Genes: FOINLA_02619

6. Imidazole-glycerol-3-phosphate synthase, EC 2.4.2.-, 4.1.3.-
   L-Glutamine + 5-[(5-phospho-1-deoxyribulos-1-ylamino)methylideneamino]-1-(5-phosphoribosyl)imidazole-4-carboxamide => 5-Amino-1-(5-Phospho-D-ribosyl)imidazole-4-carboxamide + D-erythro-1-(Imidazol-4-yl)glycerol 3-phosphate + L-Glutamate + H+  (cytosol)
   Genes: FOINLA_02618 or FOINLA_02620 or (FOINLA_02618 and FOINLA_02620)

7. Imidazoleglycerol-phosphate dehydratase, EC 4.2.1.19
   D-erythro-1-(Imidazol-4-yl)glycerol 3-phosphate => H2O + 3-(Imidazol-4-yl)-2-oxopropyl phosphate  (cytosol)
   Genes: FOINLA_02622

8. Histidinol-phosphate transaminase, EC 2.6.1.9
   L-Glutamate + 3-(Imidazol-4-yl)-2-oxopropyl phosphate => 2-Oxoglutarate + L-Histidinol phosphate  (cytosol)
   Genes: FOINLA_01859 or FOINLA_02488 or FOINLA_03717

9. Histidinol-phosphatase, EC 3.1.3.15
   H2O + L-Histidinol phosphate => L-Histidinol + Phosphate  (cytosol)
   Genes: FOINLA_05943

10. Histidinol dehydrogenase, cytosol, EC 1.1.1.23
   H2O + L-Histidinol + 2 Nicotinamide adenine dinucleotide => 3 H+ + L-Histidine + 2 Nicotinamide adenine dinucleotide - reduced  (cytosol)
   Genes: FOINLA_03190

11. Histidase r, EC 4.3.1.3
   L-Histidine => Ammonium + Urocanate  (cytosol)
   Genes: FOINLA_01908 or FOINLA_06471

12. Urocanase, EC 4.2.1.49
   H2O + Urocanate => 4-Imidazolone-5-propanoate  (cytosol)
   Genes: FOINLA_05171 or FOINLA_06469

13. 4 Imidazolone 5 propanoate propionase
   4-Imidazolone-5-propanoate + H2O => N-Formimino-L-glutamate  (cytosol)
   Genes: FOINLA_06472

14. N Formimino L glutamate formiminohydrolase
   H2O + N-Formimino-L-glutamate => Formamide + L-Glutamate  (cytosol)

15. Imidazolonepropionase, EC 3.5.2.7
   4-Imidazolone-5-propanoate + H2O => N-Formimidoyl-L-glutamate  (cytosol)
   Genes: FOINLA_06472

16. N formimino L glutamate inimohydrolase
   N-Formimidoyl-L-glutamate + H2O + H+ => N-Formyl-L-glutamate + Ammonium  (cytosol)
   Genes: FOINLA_01904

17. N Formyl L glutamate amidohydrolase
   N-Formyl-L-glutamate + H2O => Formate + L-Glutamate + H+  (cytosol)
   Genes: FOINLA_06470

18. Histidinol dehydrogenase, EC 1.1.1.23
   H2O + L-Histidinol + 2 Nicotinamide adenine dinucleotide => 3 H+ + L-Histidine + 2 Nicotinamide adenine dinucleotide - reduced  (cytosol)
   Genes: FOINLA_03190

Genes: FOINLA_06472, FOINLA_03378, FOINLA_01904, FOINLA_03190, FOINLA_01908, FOINLA_06471, FOINLA_05943, FOINLA_01859, FOINLA_02488, FOINLA_03717, FOINLA_02618, FOINLA_02620, FOINLA_02622, FOINLA_06470, FOINLA_02617, FOINLA_04102, FOINLA_02619, FOINLA_04950, FOINLA_05308, FOINLA_05171, FOINLA_06469